One subsystem of Arnold2014_fum2_Cntl_Loopless (HAHerrmann/FluxSamplingCol0Fum2), a genome-scale metabolic model of Arabidopsis thaliana: 3 reactions.

- H2O, water + Adenosine triphosphate => H+, proton + Adenosine diphosphate + Orthophosphate in the cytosol. Maintenance, no gene assigned. Closed in the default model.
- H2O, water + Adenosine triphosphate => Orthophosphate + H+, proton + Adenosine diphosphate in the chloroplast. Maintenance, no gene assigned. Closed in the default model.
- H2O, water + Adenosine triphosphate => Orthophosphate + H+, proton + Adenosine diphosphate in the mitochondrion. Maintenance, no gene assigned. Closed in the default model.

Subsystem: maintenance